One subsystem of ER (cumbof/muODE), a genome-scale metabolic model of an organism or community that the file does not name: 19 reactions and 1 gene.

- CoA + 3-Oxoadipyl-CoA → Acetyl-CoA + Succinyl-CoA in the cytosol. Succinyl-CoA:acetyl-CoA C-acyltransferase (EC 2.3.1.16, 2.3.1.9), encoded by CP001107_1_636.
- Acetyl-CoA + Propionyl-CoA ⇌ CoA + 2-Methylacetoacetyl-CoA in the cytosol. acetyl-CoA:propanoyl-CoA 2-C-acetyltransferase (EC 2.3.1.16, 2.3.1.9), encoded by CP001107_1_636.
- Acetyl-CoA + Butyryl-CoA ⇌ CoA + 3-Oxohexanoyl-CoA in the cytosol. butanoyl-CoA:acetyl-CoA C-butanoyltransferase (EC 2.3.1.16, 2.3.1.9), encoded by CP001107_1_636.
- Acetyl-CoA + Octanoyl-CoA ⇌ CoA + 3-Oxodecanoyl-CoA in the cytosol. Octanoyl-CoA:acetyl-CoA C-acyltransferase (EC 2.3.1.16, 2.3.1.9), encoded by CP001107_1_636.
- Acetyl-CoA + Myristoyl-CoA ⇌ CoA + 3-Oxopalmitoyl-CoA in the cytosol. myristoyl-CoA:acetylCoA C-myristoyltransferase (EC 2.3.1.16, 2.3.1.9), encoded by CP001107_1_636.
- Acetyl-CoA + Decanoyl-CoA ⇌ CoA + 3-Oxododecanoyl-CoA in the cytosol. Decanoyl-CoA:acetyl-CoA C-acyltransferase (EC 2.3.1.16, 2.3.1.9), encoded by CP001107_1_636.
- Acetyl-CoA + Hexanoyl-CoA ⇌ CoA + 3-Oxooctanoyl-CoA in the cytosol. Hexanoyl-CoA:acetyl-CoA C-acyltransferase (EC 2.3.1.16, 2.3.1.9), encoded by CP001107_1_636.
- CoA + Benzoyl acetyl-CoA ⇌ H+ + Acetyl-CoA + Benzoyl-CoA in the cytosol. rxn03796 (EC 2.3.1.16, 2.3.1.9), encoded by CP001107_1_636.
- Acetyl-CoA + Acyl-CoA ⇌ CoA + 3-Oxoacyl-CoA in the cytosol. Acyl-CoA:acetyl-CoA C-acyltransferase (EC 2.3.1.16, 2.3.1.9), encoded by CP001107_1_636.
- Acetyl-CoA + Lauroyl-CoA ⇌ CoA + 3-Oxotetradecanoyl-CoA in the cytosol. Lauroyl-CoA:acetyl-CoA C-acyltransferase (EC 2.3.1.16, 2.3.1.9), encoded by CP001107_1_636.
- Acetyl-CoA + OPC6-CoA ⇌ CoA + 3-Oxo-OPC8-CoA in the cytosol. rxn07681 (EC 2.3.1.16, 2.3.1.9), encoded by CP001107_1_636.
- Acetyl-CoA + OPC4-CoA ⇌ CoA + 3-Oxo-OPC6-CoA in the cytosol. rxn07685 (EC 2.3.1.16, 2.3.1.9), encoded by CP001107_1_636.
- Acetyl-CoA + (+)-7-Isojasmonic acid CoA ⇌ CoA + 3-Oxo-OPC4-CoA in the cytosol. rxn07689 (EC 2.3.1.16, 2.3.1.9), encoded by CP001107_1_636.
- Acetyl-CoA + (4Z,7Z,10Z,13Z,16Z,19Z)-Docosahexaenoyl-CoA ⇌ CoA + (6Z,9Z,12Z,15Z,18Z,21Z)-3-Oxotetracosahexa-6,9,12,15,18,21-enoyl-CoA in the cytosol. rxn07727 (EC 2.3.1.16, 2.3.1.9), encoded by CP001107_1_636.
- Acetyl-CoA + (4Z,7Z,10Z,13Z,16Z)-Docosapentaenoyl-CoA ⇌ CoA + (6Z,9Z,12Z,15Z,18Z)-3-Oxotetracosapenta-6,9,12,15,18-enoyl-CoA in the cytosol. rxn07743 (EC 2.3.1.16, 2.3.1.9), encoded by CP001107_1_636.
- CoA + 7-Methyl-3-oxo-6-octenoyl-CoA ⇌ Acetyl-CoA + 5-Methylhex-4-enoyl-CoA in the cytosol. 7-methyl-3-oxo-6-octenoyl-CoA:acetyl-CoA C-acyltransferase (EC 2.3.1.16, 2.3.1.9), encoded by CP001107_1_636.
- CoA + 5-Methyl-3-oxo-4-hexenoyl-CoA ⇌ H+ + Acetyl-CoA + Dimethylacryloyl-CoA in the cytosol. 3-methylcrotonyl-CoA:acetyl-CoA C-acyltransferase (EC 2.3.1.16, 2.3.1.9), encoded by CP001107_1_636.
- CoA + 3alpha,7alpha-Dihydroxy-5beta-24-oxocholestanoyl-CoA → Propionyl-CoA + Chenodeoxyglycocholoyl-CoA in the cytosol. acetyl-CoA C-acyltransferase, putative / 3-ketoacyl-CoA thiolase, putative (EC 2.3.1.16, 2.3.1.9), encoded by CP001107_1_636.
- CoA + 3-Oxostearoyl-CoA → H+ + Acetyl-CoA + Palmitoyl-CoA in the cytosol. 3-ketoacyl-CoA thiolase (EC 2.3.1.16, 2.3.1.9), encoded by CP001107_1_636.

Subsystem: ethylbenzene degradation (anaerobic)